One subsystem of ST32116_grampos_2022gapclosed (jeremymchacon/comets_protocols), a genome-scale metabolic model of an organism or community that the file does not name: 7 reactions and 5 genes.
The model file names no subsystems; reactions are grouped by the subsystem or pathway that their identifiers have in BiGG, VMH, KEGG or MetaCyc, so a group may be only a fragment of its pathway.

- H2O + 3'-AMP → Adenosine + Phosphate in the cytosol. 3  nucleotidase  3  AMP (EC 3.1.3.6), encoded by ST2774271781.
- H2O + 3'-UMP → Phosphate + Uridine in the cytosol. 3  nucleotidase  3  UMP (EC 3.1.3.6), encoded by ST2774271781.
- H2O + 3'-cmp → Cytidine + Phosphate in the cytosol. 3  nucleotidase  3  cMP (EC 3.1.3.6), encoded by ST2774271781.
- H2O + 3'-GMP → Guanosine + Phosphate in the cytosol. 3  nucleotidase  guanosine 3  phosphate (EC 3.1.3.6), encoded by ST2774271781.
- ATP + Deoxycytidine → ADP + DCMP + H+ in the cytosol. Deoxycytidine kinase (EC 2.7.1.145, 2.7.1.213, 2.7.1.74), encoded by ST2774270065.
- ATP + N2-Formyl-N1-(5-phospho-D-ribosyl)glycinamide + L-Glutamine + H2O → ADP + 2-(Formamido)-N1-(5-phospho-D-ribosyl)acetamidine + L-Glutamate + 2 H+ + Phosphate in the cytosol. Phosphoribosylformylglycinamidine synthase (EC 6.3.5.3), encoded by ST2774273580.
- 2 H2O + O2 + Urate → Allantoin + CO2 + Hydrogen peroxide in the cytosol. Uricase (EC 1.7.3.3), encoded by G_ST2774270772 and ST2774275418.

Subsystem: Nucleotides and nucleic acids